Cardiolipin Biosynthesis CL(14:0/18:1(9Z)/18:2(9Z,12Z)/18:3(9Z,12Z,15Z)) (SMP0096778, PW097801)

Organism: Drosophila melanogaster
Category: Metabolic

Description:
Cardiolipin (CL) is an important component of the inner mitochondrial membrane where it constitutes about 20% of the total lipid composition. It is essential for the optimal function of numerous enzymes that are involved in mitochondrial energy metabolism (Wikipedia). Cardiolipin biosynthesis occurs mainly in the mitochondria, but there also exists an alternative synthesis route for CDP-diacylglycerol that takes place in the endoplasmic reticulum. This second route may supplement this pathway. All membrane-localized enzymes are coloured dark green in the image. First, dihydroxyacetone phosphate (or glycerone phosphate) from glycolysis is used by the cytosolic enzyme glycerol-3-phosphate dehydrogenase [NAD(+)] to synthesize sn-glycerol 3-phosphate. Second, the mitochondrial outer membrane enzyme glycerol-3-phosphate acyltransferase esterifies an acyl-group to the sn-1 position of sn-glycerol 3-phosphate to form 1-acyl-sn-glycerol 3-phosphate (lysophosphatidic acid or LPA). Third, the enzyme 1-acyl-sn-glycerol-3-phosphate acyltransferase converts LPA into phosphatidic acid (PA or 1,2-diacyl-sn-glycerol 3-phosphate) by esterifying an acyl-group to the sn-2 position of the glycerol backbone. PA is then transferred to the inner mitochondrial membrane to continue cardiolipin synthesis. Fourth, magnesium-dependent phosphatidate cytidylyltransferase catalyzes the conversion of PA into CDP-diacylglycerol. Fifth, CDP-diacylglycerol--glycerol-3-phosphate 3-phosphatidyltransferase synthesizes phosphatidylglycerophosphate (PGP). Sixth, phosphatidylglycerophosphatase and protein-tyrosine phosphatase dephosphorylates PGP to form phosphatidylglycerol (PG). Last, cardiolipin synthase catalyzes the synthesis of cardiolipin by transferring a phosphatidyl group from a second CDP-diacylglycerol to PG. It requires a divalent metal cation cofactor.

Steps:
1. NADH + Dihydroxyacetone phosphate + Hydrogen Ion => NAD + Glycerol 3-phosphate; enzyme: Glycerol-3-phosphate dehydrogenase [NAD(+)], cytoplasmic (Gpdh)
2. Tetradecanoyl-CoA + Glycerol 3-phosphate => Coenzyme A + LPA(14:0/0:0); enzyme: BcDNA.GH07066 (mino)
3. Oleoyl-CoA + LPA(14:0/0:0) => Coenzyme A + PA(14:0/18:1(9Z)); enzyme: 1-acyl-sn-glycerol-3-phosphate acyltransferase (Agpat1)
4. Transport: PA(14:0/18:1(9Z)) [Mitochondrial Outer Membrane] => PA(14:0/18:1(9Z)) [Mitochondrial Inner Membrane]
5. Cytidine triphosphate + PA(14:0/18:1(9Z)) => CDP-DG(14:0/18:1(9Z)) + Pyrophosphate; enzyme: Phosphatidate cytidylyltransferase (CdsA-RA); EC 2.7.7.41
6. CDP-DG(14:0/18:1(9Z)) + Glycerol 3-phosphate => Cytidine monophosphate + PGP(14:0/18:1(9Z)); enzyme: CDP-diacylglycerol--glycerol-3-phosphate 3-phosphatidyltransferase (PL D); EC 2.7.8.5
7. Water + PGP(14:0/18:1(9Z)) => PG(14:0/18:1(9Z)) + Phosphate; enzyme: Phosphatidylglycerophosphatase and protein-tyrosine phosphatase 1 (PTPMT1)
8. PG(14:0/18:1(9Z)) + CDP-DG(18:2(9Z,12Z)/18:3(9Z,12Z,15Z)) => Cytidine monophosphate + CL(14:0/18:1(9Z)/18:2(9Z,12Z)/18:3(9Z,12Z,15Z)); enzyme: Probable cardiolipin synthase (CMP-forming) (CLS)

Linked pathways:
Glycolysis via Dihydroxyacetone phosphate

Proteins:
Phosphatidate cytidylyltransferase (CdsA-RA, B6IDT4); BcDNA.GH07066 (mino, Q9Y137); 1-acyl-sn-glycerol-3-phosphate acyltransferase (Agpat1, Q9VYJ4); Glycerol-3-phosphate dehydrogenase [NAD(+)], cytoplasmic (Gpdh, Q9VML0); CDP-diacylglycerol--glycerol-3-phosphate 3-phosphatidyltransferase (PL D, Q9VE36); Phosphatidylglycerophosphatase and protein-tyrosine phosphatase 1 (PTPMT1, Q9VCI6); Probable cardiolipin synthase (CMP-forming) (CLS, Q9VBN4)

Metabolites:
CDP-DG(14:0/18:1(9Z)); CDP-DG(18:2(9Z,12Z)/18:3(9Z,12Z,15Z)); CL(14:0/18:1(9Z)/18:2(9Z,12Z)/18:3(9Z,12Z,15Z)); Coenzyme A; Cytidine monophosphate; Cytidine triphosphate; Dihydroxyacetone phosphate; Glycerol 3-phosphate; Hydrogen Ion; LPA(14:0/0:0); NAD; NADH; Oleoyl-CoA; PA(14:0/18:1(9Z)); PG(14:0/18:1(9Z)); PGP(14:0/18:1(9Z)); Phosphate; Pyrophosphate; Tetradecanoyl-CoA; Water